One subsystem of Tepidimicrobiaceae_MAG_12_testmultiplegenomes (TheMEMOLab/SalmonMicrobialGenomeAtlas_SMGA), a genome-scale metabolic model of an organism or community that the file does not name: 36 reactions and 18 genes.

1. adenine deaminase, EC 3.5.4.2
   Adenine + Water + proton => Hypoxanthine + Ammonium  (cytosol)
   Genes: Tepidimicrobiaceae_MAG_12__testmultiplegenomes.RAST.CDS.1358 or Tepidimicrobiaceae_MAG_12__testmultiplegenomes.RAST.CDS.269

2. Adenylate Kinase, EC 2.7.4.3
   AMP + ATP <=> 2 ADP  (cytosol)
   Genes: Tepidimicrobiaceae_MAG_12__testmultiplegenomes.RAST.CDS.1586

3. adenylate kinase (Inorganic triphosphate), EC 2.7.4.3
   AMP + triphosphate(5-) <=> ADP + Diphosphate  (cytosol)
   Genes: Tepidimicrobiaceae_MAG_12__testmultiplegenomes.RAST.CDS.1586

4. ADPribose Diphosphatase, EC 3.6.1.13
   ADPribose + Water => AMP + 2 proton + alpha-D-Ribose 5-phosphate  (cytosol)
   Genes: Tepidimicrobiaceae_MAG_12__testmultiplegenomes.RAST.CDS.184

5. 3, 5-Bisphosphate Nucleotidase, EC 3.1.3.7, 3.1.3.97
   Water + adenosine 3,5-bismonophosphate(4-) => AMP + hydrogenphosphate  (cytosol)

6. Cytidine hydrolase, EC 3.2.2.3, 3.2.2.8
   Cytidine + Water => cytosine + D-ribose  (cytosol)
   Genes: Tepidimicrobiaceae_MAG_12__testmultiplegenomes.RAST.CDS.1285

7. ATPcytidine 5-Phosphotransferase, EC 2.7.1.213, 2.7.1.48
   ATP + Cytidine => ADP + CMP + proton  (cytosol)
   Genes: Tepidimicrobiaceae_MAG_12__testmultiplegenomes.RAST.CDS.1570

8. cytidine kinase (GTP), EC 2.7.1.213, 2.7.1.48
   Cytidine + GTP => CMP + GDP + proton  (cytosol)
   Genes: Tepidimicrobiaceae_MAG_12__testmultiplegenomes.RAST.CDS.1570

9. ITPcytidine 5-phosphotransferase
   Cytidine + ITP(3-) => CMP + proton + IDP(3-)  (cytosol)
   Genes: Tepidimicrobiaceae_MAG_12__testmultiplegenomes.RAST.CDS.1570

10. Cytidylate Kinase (CMP), EC 2.7.4.14, 2.7.4.25
   ATP + CMP <=> ADP + CDP  (cytosol)
   Genes: Tepidimicrobiaceae_MAG_12__testmultiplegenomes.RAST.CDS.164

11. Nucleoside-Diphosphate Kinase (ATP:CDP), EC 2.7.4.6
   ATP + CDP <=> ADP + CTP  (cytosol)

12. Cytidylate Kinase (dCMP), EC 2.7.4.13, 2.7.4.14, 2.7.4.25
   ATP + dCMP <=> ADP + dCDP  (cytosol)
   Genes: Tepidimicrobiaceae_MAG_12__testmultiplegenomes.RAST.CDS.164

13. Nucleoside-Diphosphate Kinase (ATP:dCDP), EC 2.7.4.6
   ATP + dCDP <=> ADP + dCTP  (cytosol)

14. DTMP Kinase, EC 2.7.4.12, 2.7.4.13, 2.7.4.9
   ATP + dTMP => ADP + dTDP  (cytosol)
   Genes: Tepidimicrobiaceae_MAG_12__testmultiplegenomes.RAST.CDS.212

15. Nucleoside-Diphosphate Kinase (ATP:dTDP), EC 2.7.4.6
   ATP + dTDP <=> ADP + dTTP  (cytosol)

16. Guanosine ribohydrolase, EC 3.2.2.1, 3.2.2.8
   Guanosine + Water => Guanine + D-ribose  (cytosol)
   Genes: Tepidimicrobiaceae_MAG_12__testmultiplegenomes.RAST.CDS.327

17. IMP Dehydrogenase, EC 1.1.1.205
   Water + IMP + Nicotinamide adenine dinucleotide => proton + Nicotinamide adenine dinucleotide - reduced + Xanthosine 5-phosphate  (cytosol)
   Genes: Tepidimicrobiaceae_MAG_12__testmultiplegenomes.RAST.CDS.1379 or Tepidimicrobiaceae_MAG_12__testmultiplegenomes.RAST.CDS.706

18. GMP Synthase, EC 6.3.5.2
   ATP + L-glutamine + Water + Xanthosine 5-phosphate => AMP + L-glutamate + GMP + 2 proton + Diphosphate  (cytosol)
   Genes: (Tepidimicrobiaceae_MAG_12__testmultiplegenomes.RAST.CDS.705 or Tepidimicrobiaceae_MAG_12__testmultiplegenomes.RAST.CDS.597) or (Tepidimicrobiaceae_MAG_12__testmultiplegenomes.RAST.CDS.705 or Tepidimicrobiaceae_MAG_12__testmultiplegenomes.RAST.CDS.597)

19. Guanylate Kinase (GMP:ATP), EC 2.7.4.8
   ATP + GMP <=> ADP + GDP  (cytosol)
   Genes: Tepidimicrobiaceae_MAG_12__testmultiplegenomes.RAST.CDS.215

20. guanylate kinase (GMPdATP), EC 2.7.4.8
   dATP + GMP <=> dADP + GDP  (cytosol)
   Genes: Tepidimicrobiaceae_MAG_12__testmultiplegenomes.RAST.CDS.215

21. ATP:AMP Phosphotransferase Ec:2.7.4.11
   ATP + dAMP(2-) <=> ADP + dADP  (cytosol)
   Genes: Tepidimicrobiaceae_MAG_12__testmultiplegenomes.RAST.CDS.1586

22. 5-Nucleotidase (XMP), EC 3.1.3.5
   Water + Xanthosine 5-phosphate => hydrogenphosphate + xanthosine  (cytosol)

23. Xanthosine hydrolase, EC 3.2.2.1
   Water + xanthosine => D-ribose + Xanthine  (cytosol)
   Genes: Tepidimicrobiaceae_MAG_12__testmultiplegenomes.RAST.CDS.327

24. Inosine hydrolase, EC 3.2.2.1, 3.2.2.2, 3.2.2.8
   Water + Inosine => Hypoxanthine + D-ribose  (cytosol)
   Genes: Tepidimicrobiaceae_MAG_12__testmultiplegenomes.RAST.CDS.1285 or Tepidimicrobiaceae_MAG_12__testmultiplegenomes.RAST.CDS.327

25. Nucleoside-Diphosphate Kinase (ATP:GDP), EC 2.7.4.6
   ATP + GDP <=> ADP + GTP  (cytosol)

26. Nucleoside-Diphosphate Kinase (ATP:UDP), EC 2.7.4.6
   ATP + UDP <=> ADP + UTP  (cytosol)

27. UTPcytidine 5-phosphotransferase
   Cytidine + UTP => CMP + proton + UDP  (cytosol)
   Genes: Tepidimicrobiaceae_MAG_12__testmultiplegenomes.RAST.CDS.1570

28. nucleoside-triphosphatase (GTP), EC 3.6.1.15, 3.6.1.5, 3.6.5.1
   GTP + Water => GDP + proton + hydrogenphosphate  (cytosol)
   Genes: Tepidimicrobiaceae_MAG_12__testmultiplegenomes.RAST.CDS.656 or Tepidimicrobiaceae_MAG_12__testmultiplegenomes.RAST.CDS.1480

29. guanosine-3,5-bis(diphosphate) 3-diphosphatase, EC 3.1.7.2
   Water + Guanosine 3,5-bis(diphosphate) => GDP + Diphosphate  (cytosol)
   Genes: Tepidimicrobiaceae_MAG_12__testmultiplegenomes.RAST.CDS.340

30. Ribonucleoside-Diphosphate Reductase (ADP), EC 1.17.4.1
   ADP + Reduced thioredoxin => dADP + Water + Oxidized thioredoxin  (cytosol)

31. UMP Kinase, EC 2.7.4.14, 2.7.4.22, 2.7.4.4
   ATP + UMP <=> ADP + UDP  (cytosol)
   Genes: Tepidimicrobiaceae_MAG_12__testmultiplegenomes.RAST.CDS.943

32. ATP:dUMP Phosphotransferase
   ATP + dUMP <=> ADP + dUDP  (cytosol)
   Genes: Tepidimicrobiaceae_MAG_12__testmultiplegenomes.RAST.CDS.212

33. Uridine hydrolase, EC 3.2.2.3
   Water + Uridine => D-ribose + uracil  (cytosol)
   Genes: Tepidimicrobiaceae_MAG_12__testmultiplegenomes.RAST.CDS.1285

34. ATP:Deoxyguanosine 5-Phosphotransferase
   ATP + Deoxyguanosine => ADP + dGMP + proton  (cytosol)

35. Deoxyguanylate Kinase (dGMP:ATP), EC 2.7.4.12, 2.7.4.13, 2.7.4.8
   ATP + dGMP <=> ADP + dGDP  (cytosol)
   Genes: Tepidimicrobiaceae_MAG_12__testmultiplegenomes.RAST.CDS.215

36. Nucleoside-Diphosphate Kinase (ATP:dGDP), EC 2.7.4.6
   ATP + dGDP <=> ADP + dGTP  (cytosol)

Subsystem: Nucleotide interconversion